Gut microbiome atlas model msp_1793: Nicotinate and nicotinamide metabolism
Organism: Prevotella denticola (metagenomic species pangenome msp_1793)
17 reactions.
The model file names no subsystems; reactions are grouped by the subsystem or pathway that their identifiers have in BiGG, VMH, KEGG or MetaCyc, so a group may be only a fragment of its pathway.

1. NAD+ phosphohydrolase (rxn00076), EC 3.6.1.22, 3.6.1.9
   H2O + NAD => AMP + Nicotinamide ribonucleotide  (cytosol)

2. ATP:nicotinamide-nucleotide adenylyltransferase (rxn00105), EC 2.7.7.1, 2.7.7.18
   ATP + Nicotinamide ribonucleotide <=> NAD + PPi  (cytosol)

3. Nicotinamide-D-ribonucleotide amidohydrolase (rxn01669), EC 3.5.1.42
   H2O + Nicotinamide ribonucleotide => NH3 + Nicotinate ribonucleotide  (cytosol)

4. Nicotinate D-ribonucleotide:pyrophosphate phosphoribosyltransferase (rxn01265), EC 2.4.2.11
   PPi + Nicotinate ribonucleotide <=> H+ + PRPP + Niacin  (cytosol)

5. Nicotinate-nucleotide:pyrophosphate phosphoribosyltransferase (rxn02402), EC 2.4.2.19
   CO2 + PPi + Nicotinate ribonucleotide <=> 2 H+ + PRPP + Quinolinate  (cytosol)

6. Nicotinate D-ribonucleoside:orthophosphate ribosyltransferase (rxn01647), EC 2.4.2.1
   Phosphate + Nicotinate D-ribonucleoside <=> Niacin + Ribose 1-phosphate  (cytosol)

7. N-Ribosylnicotinamide:orthophosphate ribosyltransferase (rxn01646), EC 2.4.2.1
   Phosphate + N-Ribosylnicotinamide <=> Nicotinamide + Ribose 1-phosphate  (cytosol)

8. Nicotinamide amidohydrolase (rxn00938), EC 3.5.1.19
   H2O + Nicotinamide => NH3 + Niacin  (cytosol)

9. ATP:nicotinamide-nucleotide adenylyltransferase (rxn02155), EC 2.7.7.1, 2.7.7.18
   ATP + Nicotinate ribonucleotide <=> PPi + Deamido-NAD  (cytosol)

10. Deamido-NAD+:L-glutamine amido-ligase (AMP-forming) (rxn00190), EC 6.3.5.1
   H2O + ATP + L-Glutamine + Deamido-NAD => NAD + PPi + AMP + L-Glutamate  (cytosol)

11. Deamino-NAD+ nucleotidohydrolase (rxn02154), EC 3.6.1.9, 3.6.1.22
   H2O + Deamido-NAD => AMP + Nicotinate ribonucleotide  (cytosol)

12. Nicotinate D-ribonucleotide phosphohydrolase (rxn02400), EC 3.1.3.5
   H2O + Nicotinate ribonucleotide => Phosphate + H+ + Nicotinate D-ribonucleoside  (cytosol)

13. Nicotinamide ribonucleotide phosphohydrolase (rxn01670), EC 3.1.3.5
   H2O + Nicotinamide ribonucleotide => Phosphate + H+ + N-Ribosylnicotinamide  (cytosol)

14. N-Ribosylnicotinamide ribohydrolase (rxn00942), EC 3.2.2.1
   H2O + N-Ribosylnicotinamide => H+ + D-Ribose + Nicotinamide  (cytosol)

15. ATP:NAD+ 2'-phosphotransferase (rxn00077), EC 2.7.1.23
   ATP + NAD => NADP + ADP  (cytosol)

16. L-aspartate oxidase (rxn00338), EC 1.4.3.16
   O2 + L-Aspartate => H2O2 + H+ + Iminoaspartate  (cytosol)

17. quinolinate synthase (rxn02988), EC 2.5.1.72
   Glycerone-phosphate + Iminoaspartate => 2 H2O + Phosphate + H+ + Quinolinate  (cytosol)